The Consensus Genome-Scale Metabolic Model of Yeast (hongzhonglu/digital_cell_course), a genome-scale metabolic model of Saccharomyces cerevisiae S288C: subsystems with one or two reactions

1. 8-amino-7-oxononanoate synthase
   H+ + L-alanine + pimeloyl-CoA -> 8-amino-7-oxononanoate + CO2 + CoA  (cytoplasm)
   Evidence: PMID 16269718
   Note: model.S(601,77) curated (PR #222)
2. biotin-[acetyl-CoA-carboxylase] ligase, EC 6.3.4.-, 6.3.4.10, 6.3.4.11, 6.3.4.15, 6.3.4.9
   ATP + biotin + H+ -> biotinyl-5'-AMP + diphosphate  (cytoplasm)
   Genes: BPL1 [YDL141W]
   Evidence: PMID 9688262
Subsystem: Biotin metabolism

1. acetyl-CoA C-acetyltransferase, EC 2.3.1.9
   2 acetyl-CoA <-> acetoacetyl-CoA + CoA  (cytoplasm)
   Genes: ERG10 [YPL028W]
2. acetyl-CoA C-acetyltransferase, EC 2.3.1.9
   2 acetyl-CoA <-> acetoacetyl-CoA + CoA  (mitochondrion)
   Genes: ERG10 [YPL028W]
Subsystem: Fatty acid degradation

1. soluble fumarate reductase, EC 1.3.1.6
   FADH2 + fumarate <-> FAD + H+ + succinate  (cytoplasm)
   Genes: FRD1 [YEL047C]
   Evidence: PMID 22672422
   Note: model.S(601,351) curated (PR #222)
2. fumarate reductase (FMN), EC 1.3.1.6
   FMNH2 + fumarate <-> FMN + H+ + succinate  (cytoplasm)
   Genes: FRD1 [YEL047C]
   Evidence: PMID 22672422, 12393208
   Note: MetaNetX ID curated (PR #220) | alternative MetaNetX ID MNXR99636 (PR #220) | model.S(601,767) curated (PR #222)
Subsystem: Cellular response to anaerobic conditions

1. GPI-anchor assembly, step 7, EC 2.4.1.-
   6-O-{2-O-[(2-aminoethyl)phosphoryl]-alpha-D-mannosyl-(1->4)-alpha-D-glucosaminyl}-O-acyl-1-phosphatidyl-1D-myo-inositol + dolichyl D-mannosyl phosphate <-> 6-O-{alpha-D-mannosyl-(1->6)-2-O-[(2-aminoethyl)phosphoryl]-alpha-D-mannosyl-(1->4)-alpha-D-glucosaminyl}-O-acyl-1-phosphatidyl-1D-myo-inositol + dolichyl phosphate  (endoplasmic reticulum)
   Genes: GPI18 [YBR004C]
   Evidence: PMID 15623507
2. GPI-anchor assembly, step 8, EC 2.4.1.-
   6-O-{alpha-D-mannosyl-(1->6)-2-O-[(2-aminoethyl)phosphoryl]-alpha-D-mannosyl-(1->4)-alpha-D-glucosaminyl}-O-acyl-1-phosphatidyl-1D-myo-inositol + dolichyl D-mannosyl phosphate <-> 6-O-{alpha-D-mannosyl-(1->2)-alpha-D-mannosyl-(1->6)-2-O-[(2-aminoethyl)phosphoryl]-alpha-D-mannosyl-(1->4)-alpha-D-glucosaminyl}-O-acyl-1-phosphatidyl-1D-myo-inositol  (endoplasmic reticulum)
   Genes: GPI10 [YGL142C]
   Evidence: PMID 11102867
Subsystem: Glycosylphosphatidylinositol (gpi)-anchor biosynthesis

1. methylglyoxal synthase
   dihydroxyacetone phosphate -> methylglyoxal + phosphate  (cytoplasm)
Subsystem: Propanoate metabolism

1. superoxide:superoxide oxidoreductase, EC 1.15.1.1
   2 H+ + 2 superoxide -> hydrogen peroxide + oxygen  (mitochondrion)
   Genes: SOD2 [YHR008C]
   Note: added after new annotation (PR #142) | rxnDirection curated (PR #227)
2. superoxide:superoxide oxidoreductase, EC 1.15.1.1
   2 H+ + 2 superoxide -> hydrogen peroxide + oxygen  (cytoplasm)
   Genes: SOD1 [YJR104C]
   Note: added after new annotation (PR #142) | rxnDirection curated (PR #227)
Subsystem: Superoxide metabolism

1. Zinc transporter YKE4
   Zn(2+) [mitochondrion] <-> Zn(2+) [vacuole]
   Genes: ZRC1 [YMR243C] or COT1 [YOR316C]
   Note: added after new annotation (PR #142)
Subsystem: Transport [m, v]

1. ATP:L-threonyl,bicarbonate adenylyltransferase, EC 2.7.7.87
   ATP + bicarbonate + L-threonine -> diphosphate + H2O + L-Threonylcarbamoyladenylate  (cytoplasm)
   Genes: SUA5 [YGL169W]
   Note: added after new annotation (PR #142)
Subsystem: Threonylcarbamoyladenosine metabolism

1. alkaline phosphatase, EC 3.1.3.-
   H2O + cysteamine S-phosphate -> phosphate + cysteamine  (cytoplasm)
   Note: added after the Biolog update (PR #149); rhea:37251;cysteamine S-phosphate_P Source
2. Cysteamine:oxygen oxidoreductase, EC 1.13.11.19
   oxygen + cysteamine -> H+ + hypotaurine  (cytoplasm)
   Note: added after the Biolog update (PR #149); rhea:14409;cysteamine S-phosphate_P Source
Subsystem: Taurine and hypotaurine metabolism